Pathway: Nicotinate and nicotinamide metabolism - Buchnera aphidicola TLW03 (Acyrthosiphon pisum)
KEGG pathway bup00760
Organism: Buchnera aphidicola TLW03 (Acyrthosiphon pisum) (Prokaryotes > Bacteria > Enterobacteria > Buchnera)
Derived from the reference map by orthology, which does not show that the pathway is active here.
Class: Metabolism > Metabolism of cofactors and vitamins

[Reactions]
- Nicotinate D-ribonucleotide <=> Deamino-NAD+. ATP + Nicotinate D-ribonucleotide <=> Diphosphate + Deamino-NAD+ (R03005, EC 2.7.7.18). Catalysed by nicotinate-nucleotide adenylyltransferase: CWQ_02395.
- Deamino-NAD+ => NAD+. ATP + Deamino-NAD+ + Ammonia <=> AMP + Diphosphate + NAD+ (R00189, EC 6.3.1.5). Catalysed by NAD+ synthase: nadE (CWQ_00925).
- Nicotinate D-ribonucleotide <=> Nicotinate. Nicotinate D-ribonucleotide + Diphosphate + ADP + Orthophosphate <=> Nicotinate + 5-Phospho-alpha-D-ribose 1-diphosphate + ATP + H2O + H+ (R01724, EC 6.3.4.21). Catalysed by nicotinate phosphoribosyltransferase: CWQ_01930.
- Nicotinate D-ribonucleoside <=> Nicotinate. Nicotinate D-ribonucleoside + Orthophosphate <=> Nicotinate + alpha-D-Ribose 1-phosphate + H+ (R02295, EC 2.4.2.1). Catalysed by purine-nucleoside phosphorylase: deoD (CWQ_02880).
- Nicotinamide D-ribonucleotide <=> NAD+. ATP + Nicotinamide D-ribonucleotide <=> Diphosphate + NAD+ (R00137, EC 2.7.7.18). Catalysed by nicotinate-nucleotide adenylyltransferase: CWQ_02395.
- NAD+ => NADP+. ATP + NAD+ <=> ADP + NADP+ (R00104, EC 2.7.1.23). Catalysed by NAD+ kinase: ppnK (CWQ_00990).
- Nicotinamide-beta-riboside <=> Nicotinamide. Nicotinamide-beta-riboside + Orthophosphate <=> Nicotinamide + alpha-D-Ribose 1-phosphate (R02294, EC 2.4.2.1). Catalysed by purine-nucleoside phosphorylase: deoD.
